Sphingolipid metabolism in Enterococcus faecalis ATCC 29212
Subsystem of Enterococcus faecalis ATCC 29212 (maitevs/proyecto_redes), a genome-scale metabolic model of Enterococcus faecalis ATCC 29212. It holds 7 reactions and 11 genes.
The model file names no subsystems; reactions are grouped by the subsystem or pathway that their identifiers have in BiGG, VMH, KEGG or MetaCyc, so a group may be only a fragment of its pathway.

- N-acetylneuraminosyl-D-galactosyl-N-acetyl-D-galactosaminyl-(N-acetylneuraminosyl)-D-galactosyl-D-glucosylceramide dianion + H2O => N-acetylneuraminate + Ganglioside GM1 in the cytosol. Sialidase, Cytosol (Neu2), encoded by BQ6123_RS04950 or BQ6123_RS00970 or BQ6123_RS00945 or BQ6123_RS02430 or WP_010715114.1 or WP_075578792.1.
- N-Acetyl-D-galactosaminyl-1,4-beta-N-acetylneuraminyl-2,3-alpha-D- galactosyl-1,4-beta-D-glucosylceramide + H2O <=> N-acetylneuraminate + GA2 in the cytosol. N-Acetyl-D-galactosaminyl-(N-acetylneuraminyl)-D-galactosyl-D-glucosylceramide Hydrolase, encoded by BQ6123_RS00970 or BQ6123_RS04950 or WP_075578792.1 or WP_010715114.1 or BQ6123_RS00945 or BQ6123_RS02430.
- Beta-D-galactosyl-1,4-beta-D-glucosylceramide + N-acetylneuraminate <=> Alpha-N-acetylneuraminosyl-(2->3)-beta-D-galactosyl-(1->4)-beta-D-glucosylceramide(1-) + H2O in the cytosol. (N-Acetylneuraminyl)-D-galactosyl-D-glucosylceramide hydrolase, encoded by BQ6123_RS04950 or BQ6123_RS00970 or WP_075578792.1 or BQ6123_RS00945 or BQ6123_RS02430 or WP_010715114.1.
- GT1b + H2O => N-acetylneuraminate + GD1b in the cytosol. Sialidase, Cytosol (Neu2), encoded by WP_010715114.1 or BQ6123_RS00945 or BQ6123_RS02430 or WP_075578792.1 or BQ6123_RS00970 or BQ6123_RS04950.
- H2O + Sphingomyelin betaine => Choline phosphate(1-) + N-acylsphingosine + H+ in the cytosol. Sphingomyelin Phosphodiesterase, encoded by BQ6123_RS10970 or BQ6123_RS12100.
- Beta-D-galactosyl-1,4-beta-D-glucosylceramide + H2O <=> D-Galactose + D-glucosyl-N-acylsphingosine in the cytosol. Beta-D-Galactosyl-1,4-beta-D-glucosylceramide galactohydrolase, encoded by BQ6123_RS03425 or WP_010775899.1 or WP_075578613.1.
- Beta-D-galactosyl-1,4-beta-D-glucosylceramide + H2O <=> Beta-D-galactose + D-glucosyl-N-acylsphingosine in the cytosol. Beta-D-Galactosyl-1,4-beta-D-glucosylceramide galactohydrolase, encoded by BQ6123_RS03425 or WP_010775899.1 or WP_075578613.1.

Genes: BQ6123_RS04950, BQ6123_RS00970, BQ6123_RS00945, BQ6123_RS02430, WP_010715114.1, WP_075578792.1, BQ6123_RS10970, BQ6123_RS12100, BQ6123_RS03425, WP_010775899.1, WP_075578613.1